Cardiolipin Biosynthesis CL(18:2(9Z,12Z)/20:5(5Z,8Z,11Z,14Z,17Z)/22:5(4Z,7Z,10Z,13Z,16Z)/20:5(5Z,8Z,11Z,14Z,17Z)) (PW302204)

Organism: Mus musculus
Category: Metabolic
Propagated by homology from PW220156

Summary
Cardiolipin (CL) is an important component of the inner mitochondrial membrane where it constitutes about 20% of the total lipid composition. It is essential for the optimal function of numerous enzymes that are involved in mitochondrial energy metabolism (Wikipedia). Cardiolipin biosynthesis occurs mainly in the mitochondria, but there also exists an alternative synthesis route for CDP-diacylglycerol that takes place in the endoplasmic reticulum. This second route may supplement this pathway. All membrane-localized enzymes are coloured dark green in the image. First, dihydroxyacetone phosphate (or glycerone phosphate) from glycolysis is used by the cytosolic enzyme glycerol-3-phosphate dehydrogenase [NAD(+)] to synthesize sn-glycerol 3-phosphate. Second, the mitochondrial outer membrane enzyme glycerol-3-phosphate acyltransferase esterifies an acyl-group to the sn-1 position of sn-glycerol 3-phosphate to form 1-acyl-sn-glycerol 3-phosphate (lysophosphatidic acid or LPA). Third, the enzyme 1-acyl-sn-glycerol-3-phosphate acyltransferase converts LPA into phosphatidic acid (PA or 1,2-diacyl-sn-glycerol 3-phosphate) by esterifying an acyl-group to the sn-2 position of the glycerol backbone. PA is then transferred to the inner mitochondrial membrane to continue cardiolipin synthesis. Fourth, magnesium-dependent phosphatidate cytidylyltransferase catalyzes the conversion of PA into CDP-diacylglycerol. Fifth, CDP-diacylglycerol--glycerol-3-phosphate 3-phosphatidyltransferase synthesizes phosphatidylglycerophosphate (PGP). Sixth, phosphatidylglycerophosphatase and protein-tyrosine phosphatase dephosphorylates PGP to form phosphatidylglycerol (PG). Last, cardiolipin synthase catalyzes the synthesis of cardiolipin by transferring a phosphatidyl group from a second CDP-diacylglycerol to PG. It requires a divalent metal cation cofactor.

Reactions among these elements
1. Dihydroxyacetone phosphate + NADH => Glycerol 3-phosphate + NAD; catalyst: Glycerol-3-phosphate dehydrogenase [NAD(+)], cytoplasmic (Gpd1)
2. CDP-DG(18:2(9Z,12Z)/20:5(5Z,8Z,11Z,14Z,17Z)) + Glycerol 3-phosphate => PGP(18:2(9Z,12Z)/20:5(5Z,8Z,11Z,14Z,17Z)) + Cytidine monophosphate; catalyst: CDP-diacylglycerol--glycerol-3-phosphate 3-phosphatidyltransferase, mitochondrial
3. Linoleoyl-CoA + Glycerol 3-phosphate => Coenzyme A + LysoPA(18:2(9Z,12Z)/0:0); catalyst: Glycerol-3-phosphate acyltransferase (Gpam), glycerol-3-phosphate acyltransferase
4. LysoPA(18:2(9Z,12Z)/0:0) + Eicosapentaenoyl-CoA => Coenzyme A + PA(18:2(9Z,12Z)/20:5(5Z,8Z,11Z,14Z,17Z)); catalyst: 1-Acyl-sn-glycerol-3-phosphate acyltransferase epsilon

Proteins
Glycerol-3-phosphate dehydrogenase [NAD(+)], cytoplasmic (Gpd1, P13707); Glycerol-3-phosphate dehydrogenase [NAD(+)], cytoplasmic (Gpd1, Q5DTS5); 1-Acyl-sn-glycerol-3-phosphate acyltransferase epsilon (Agpat5, Q9D1E8); 1-acyl-sn-glycerol-3-phosphate acyltransferase epsilon (Agpat5, Q8CGN6); Phosphatidate cytidylyltransferase 2 (Cds2, Q99L43); Phosphatidate cytidylyltransferase 2 (Cds2, Q6NSU1); CDP-diacylglycerol--glycerol-3-phosphate 3-phosphatidyltransferase, mitochondrial (Pgs1, Q8BHF7); CDP-diacylglycerol--glycerol-3-phosphate 3-phosphatidyltransferase, mitochondrial (Pgs1, Q8R4R7); Phosphatidylglycerophosphatase and protein-tyrosine phosphatase 1 (Ptpmt1, Q66GT5); Phosphatidylglycerophosphatase and protein-tyrosine phosphatase 1 (Ptpmt1, Q9D622); Glycerol-3-phosphate acyltransferase; Cardiolipin synthase

Genes in the diagram
Gpam, Crls1

Metabolites
CDP-DG(18:2(9Z,12Z)/20:5(5Z,8Z,11Z,14Z,17Z)); Coenzyme A; Cytidine monophosphate; Cytidine triphosphate; Dihydroxyacetone phosphate; Eicosapentaenoyl-CoA; Glycerol 3-phosphate; Hydrogen Ion; Linoleoyl-CoA; LysoPA(18:2(9Z,12Z)/0:0); NAD; NADH; PA(18:2(9Z,12Z)/20:5(5Z,8Z,11Z,14Z,17Z)); PG(16:0/16:0); PGP(18:2(9Z,12Z)/20:5(5Z,8Z,11Z,14Z,17Z)); Phosphate; Pyrophosphate; Water